One subsystem of Model Exported from COBRA Toolbox (emilpaulitz/PCM), a genome-scale metabolic model of an organism or community that the file does not name: 3 reactions and 11 genes.

- NAD+ + Enzyme N6-(dihydrolipoyl)lysine <-> NADH + H+, proton + Enzyme N6-(lipoyl)lysine in the chloroplast. enzyme N6-(dihydrolipoyl)lysine:NAD+ oxidoreductase (EC 1.8.1.4), encoded by lcl_NC_048440.1_prot_XP_034698407.1_1688 and lcl_NC_048435.1_prot_XP_034686377.1_224 and lcl_NC_048432.1_prot_XP_034703420.1_422 and (lcl_NC_048434.1_prot_XP_034683081.1_153 or lcl_NC_048441.1_prot_XP_034699713.1_1349).
- 2 [FA0705] CoA 2:0 [Acetyl coenzyme A] + 4 H+, proton <-> CoA + Acetoacetyl-CoA in the chloroplast. acetyl-CoA:acetyl-CoA C-acetyltransferase (EC 2.3.1.16, 2.3.1.9), encoded by lcl_NC_048440.1_prot_XP_034697733.1_1411 or lcl_NC_048440.1_prot_XP_034697734.1_1410 or lcl_NC_048442.1_prot_XP_034702293.1_826 or lcl_NC_048442.1_prot_XP_034702294.1_827. Evidence and GPR from Uniprot or BRENDA
- H2O, water + NAD+ + 4-Trimethylammoniobutanal -> NADH + H+, proton + 4-Trimethylammoniobutanoate in the chloroplast. 4-trimethylammoniobutanal:NAD+ 1-oxidoreductase; (EC 1.2.1.3, 1.2.1.47), encoded by LOC117915686 or lcl_NC_048447.1_prot_XP_034673032.1_547. Imported from aragem model, gpr from Uniprot

Genes: lcl_NC_048440.1_prot_XP_034698407.1_1688, lcl_NC_048435.1_prot_XP_034686377.1_224, lcl_NC_048432.1_prot_XP_034703420.1_422, lcl_NC_048434.1_prot_XP_034683081.1_153, lcl_NC_048441.1_prot_XP_034699713.1_1349, LOC117915686, lcl_NC_048447.1_prot_XP_034673032.1_547, lcl_NC_048440.1_prot_XP_034697733.1_1411, lcl_NC_048440.1_prot_XP_034697734.1_1410, lcl_NC_048442.1_prot_XP_034702293.1_826, lcl_NC_048442.1_prot_XP_034702294.1_827

Subsystem: Lysine degradation